1-acyl-sn-glycerol-3-phosphate acyltransferase alpha (gene AGPAT1, UniProt Q99943, HMDBP01581, locus 6p21.3); also called 1-AGP acyltransferase 1, 1-AGPAT 1, 1-acylglycerol-3-phosphate O-acyltransferase 1, LPAAT-alpha, Lysophosphatidic acid acyltransferase alpha, Protein G15 (part 82 of 96)

Organism: Homo sapiens

Pathways:
De Novo Triacylglycerol Biosynthesis TG(a-25:0/12:0/i-13:0) (SMP38782); De Novo Triacylglycerol Biosynthesis TG(a-25:0/12:0/i-14:0) (SMP38783); De Novo Triacylglycerol Biosynthesis TG(a-25:0/12:0/i-15:0) (SMP38784); De Novo Triacylglycerol Biosynthesis TG(a-25:0/12:0/i-16:0) (SMP38785); De Novo Triacylglycerol Biosynthesis TG(a-25:0/12:0/i-17:0) (SMP38786); De Novo Triacylglycerol Biosynthesis TG(a-25:0/12:0/i-18:0) (SMP38787); De Novo Triacylglycerol Biosynthesis TG(a-25:0/12:0/i-19:0) (SMP38788); De Novo Triacylglycerol Biosynthesis TG(a-25:0/12:0/i-20:0) (SMP38789); De Novo Triacylglycerol Biosynthesis TG(a-25:0/12:0/i-21:0) (SMP38790); De Novo Triacylglycerol Biosynthesis TG(a-25:0/12:0/i-22:0) (SMP38791); De Novo Triacylglycerol Biosynthesis TG(a-25:0/12:0/i-24:0) (SMP38792); De Novo Triacylglycerol Biosynthesis TG(a-25:0/13:0/10:0) (SMP38793); De Novo Triacylglycerol Biosynthesis TG(a-25:0/13:0/12:0) (SMP38794); De Novo Triacylglycerol Biosynthesis TG(a-25:0/13:0/13:0) (SMP38795); De Novo Triacylglycerol Biosynthesis TG(a-25:0/13:0/14:0) (SMP38796); De Novo Triacylglycerol Biosynthesis TG(a-25:0/13:0/15:0) (SMP38797); De Novo Triacylglycerol Biosynthesis TG(a-25:0/13:0/16:0) (SMP38798); De Novo Triacylglycerol Biosynthesis TG(a-25:0/13:0/17:0) (SMP38799); De Novo Triacylglycerol Biosynthesis TG(a-25:0/13:0/18:0) (SMP38800); De Novo Triacylglycerol Biosynthesis TG(a-25:0/13:0/19:0) (SMP38801); De Novo Triacylglycerol Biosynthesis TG(a-25:0/13:0/20:0) (SMP38802); De Novo Triacylglycerol Biosynthesis TG(a-25:0/13:0/21:0) (SMP38803); De Novo Triacylglycerol Biosynthesis TG(a-25:0/13:0/22:0) (SMP38804); De Novo Triacylglycerol Biosynthesis TG(a-25:0/13:0/8:0) (SMP38805); De Novo Triacylglycerol Biosynthesis TG(a-25:0/13:0/a-13:0) (SMP38806); De Novo Triacylglycerol Biosynthesis TG(a-25:0/13:0/a-15:0) (SMP38807); De Novo Triacylglycerol Biosynthesis TG(a-25:0/13:0/a-17:0) (SMP38808); De Novo Triacylglycerol Biosynthesis TG(a-25:0/13:0/a-21:0) (SMP38809); De Novo Triacylglycerol Biosynthesis TG(a-25:0/13:0/i-12:0) (SMP38810); De Novo Triacylglycerol Biosynthesis TG(a-25:0/13:0/i-13:0) (SMP38811); De Novo Triacylglycerol Biosynthesis TG(a-25:0/13:0/i-14:0) (SMP38812); De Novo Triacylglycerol Biosynthesis TG(a-25:0/13:0/i-15:0) (SMP38813); De Novo Triacylglycerol Biosynthesis TG(a-25:0/13:0/i-16:0) (SMP38814); De Novo Triacylglycerol Biosynthesis TG(a-25:0/13:0/i-17:0) (SMP38815); De Novo Triacylglycerol Biosynthesis TG(a-25:0/13:0/i-18:0) (SMP38816); De Novo Triacylglycerol Biosynthesis TG(a-25:0/13:0/i-19:0) (SMP38817); De Novo Triacylglycerol Biosynthesis TG(a-25:0/13:0/i-20:0) (SMP38818); De Novo Triacylglycerol Biosynthesis TG(a-25:0/13:0/i-21:0) (SMP38819); De Novo Triacylglycerol Biosynthesis TG(a-25:0/13:0/i-22:0) (SMP38820); De Novo Triacylglycerol Biosynthesis TG(a-25:0/13:0/i-24:0) (SMP38821); De Novo Triacylglycerol Biosynthesis TG(a-25:0/14:0/10:0) (SMP38822); De Novo Triacylglycerol Biosynthesis TG(a-25:0/14:0/12:0) (SMP38823); De Novo Triacylglycerol Biosynthesis TG(a-25:0/14:0/13:0) (SMP38824); De Novo Triacylglycerol Biosynthesis TG(a-25:0/14:0/14:0) (SMP38825); De Novo Triacylglycerol Biosynthesis TG(a-25:0/14:0/15:0) (SMP38826); De Novo Triacylglycerol Biosynthesis TG(a-25:0/14:0/16:0) (SMP38827); De Novo Triacylglycerol Biosynthesis TG(a-25:0/14:0/17:0) (SMP38828); De Novo Triacylglycerol Biosynthesis TG(a-25:0/14:0/18:0) (SMP38829); De Novo Triacylglycerol Biosynthesis TG(a-25:0/14:0/19:0) (SMP38830); De Novo Triacylglycerol Biosynthesis TG(a-25:0/14:0/20:0) (SMP38831); De Novo Triacylglycerol Biosynthesis TG(a-25:0/14:0/21:0) (SMP38832); De Novo Triacylglycerol Biosynthesis TG(a-25:0/14:0/22:0) (SMP38833); De Novo Triacylglycerol Biosynthesis TG(a-25:0/14:0/8:0) (SMP38834); De Novo Triacylglycerol Biosynthesis TG(a-25:0/14:0/a-13:0) (SMP38835); De Novo Triacylglycerol Biosynthesis TG(a-25:0/14:0/a-15:0) (SMP38836); De Novo Triacylglycerol Biosynthesis TG(a-25:0/14:0/a-17:0) (SMP38837); De Novo Triacylglycerol Biosynthesis TG(a-25:0/14:0/a-21:0) (SMP38838); De Novo Triacylglycerol Biosynthesis TG(a-25:0/14:0/i-12:0) (SMP38839); De Novo Triacylglycerol Biosynthesis TG(a-25:0/14:0/i-13:0) (SMP38840); De Novo Triacylglycerol Biosynthesis TG(a-25:0/14:0/i-14:0) (SMP38841); De Novo Triacylglycerol Biosynthesis TG(a-25:0/14:0/i-15:0) (SMP38842); De Novo Triacylglycerol Biosynthesis TG(a-25:0/14:0/i-16:0) (SMP38843); De Novo Triacylglycerol Biosynthesis TG(a-25:0/14:0/i-17:0) (SMP38844); De Novo Triacylglycerol Biosynthesis TG(a-25:0/14:0/i-18:0) (SMP38845); De Novo Triacylglycerol Biosynthesis TG(a-25:0/14:0/i-19:0) (SMP38846); De Novo Triacylglycerol Biosynthesis TG(a-25:0/14:0/i-20:0) (SMP38847); De Novo Triacylglycerol Biosynthesis TG(a-25:0/14:0/i-21:0) (SMP38848); De Novo Triacylglycerol Biosynthesis TG(a-25:0/14:0/i-22:0) (SMP38849); De Novo Triacylglycerol Biosynthesis TG(a-25:0/14:0/i-24:0) (SMP38850); De Novo Triacylglycerol Biosynthesis TG(a-25:0/15:0/10:0) (SMP38851); De Novo Triacylglycerol Biosynthesis TG(a-25:0/15:0/12:0) (SMP38852); De Novo Triacylglycerol Biosynthesis TG(a-25:0/15:0/13:0) (SMP38853); De Novo Triacylglycerol Biosynthesis TG(a-25:0/15:0/14:0) (SMP38854); De Novo Triacylglycerol Biosynthesis TG(a-25:0/15:0/15:0) (SMP38855); De Novo Triacylglycerol Biosynthesis TG(a-25:0/15:0/16:0) (SMP38856); De Novo Triacylglycerol Biosynthesis TG(a-25:0/15:0/17:0) (SMP38857); De Novo Triacylglycerol Biosynthesis TG(a-25:0/15:0/18:0) (SMP38858); De Novo Triacylglycerol Biosynthesis TG(a-25:0/15:0/19:0) (SMP38859); De Novo Triacylglycerol Biosynthesis TG(a-25:0/15:0/20:0) (SMP38860); De Novo Triacylglycerol Biosynthesis TG(a-25:0/15:0/21:0) (SMP38861); De Novo Triacylglycerol Biosynthesis TG(a-25:0/15:0/22:0) (SMP38862); De Novo Triacylglycerol Biosynthesis TG(a-25:0/15:0/8:0) (SMP38863); De Novo Triacylglycerol Biosynthesis TG(a-25:0/15:0/a-13:0) (SMP38864); De Novo Triacylglycerol Biosynthesis TG(a-25:0/15:0/a-15:0) (SMP38865); De Novo Triacylglycerol Biosynthesis TG(a-25:0/15:0/a-17:0) (SMP38866); De Novo Triacylglycerol Biosynthesis TG(a-25:0/15:0/a-21:0) (SMP38867); De Novo Triacylglycerol Biosynthesis TG(a-25:0/15:0/i-12:0) (SMP38868); De Novo Triacylglycerol Biosynthesis TG(a-25:0/15:0/i-13:0) (SMP38869); De Novo Triacylglycerol Biosynthesis TG(a-25:0/15:0/i-14:0) (SMP38870); De Novo Triacylglycerol Biosynthesis TG(a-25:0/15:0/i-15:0) (SMP38871); De Novo Triacylglycerol Biosynthesis TG(a-25:0/15:0/i-16:0) (SMP38872); De Novo Triacylglycerol Biosynthesis TG(a-25:0/15:0/i-17:0) (SMP38873); De Novo Triacylglycerol Biosynthesis TG(a-25:0/15:0/i-18:0) (SMP38874); De Novo Triacylglycerol Biosynthesis TG(a-25:0/15:0/i-19:0) (SMP38875); De Novo Triacylglycerol Biosynthesis TG(a-25:0/15:0/i-20:0) (SMP38876); De Novo Triacylglycerol Biosynthesis TG(a-25:0/15:0/i-21:0) (SMP38877); De Novo Triacylglycerol Biosynthesis TG(a-25:0/15:0/i-22:0) (SMP38878); De Novo Triacylglycerol Biosynthesis TG(a-25:0/15:0/i-24:0) (SMP38879); De Novo Triacylglycerol Biosynthesis TG(a-25:0/16:0/10:0) (SMP38880); De Novo Triacylglycerol Biosynthesis TG(a-25:0/16:0/12:0) (SMP38881); De Novo Triacylglycerol Biosynthesis TG(a-25:0/16:0/13:0) (SMP38882); De Novo Triacylglycerol Biosynthesis TG(a-25:0/16:0/14:0) (SMP38883); De Novo Triacylglycerol Biosynthesis TG(a-25:0/16:0/15:0) (SMP38884); De Novo Triacylglycerol Biosynthesis TG(a-25:0/16:0/16:0) (SMP38885); De Novo Triacylglycerol Biosynthesis TG(a-25:0/16:0/17:0) (SMP38886); De Novo Triacylglycerol Biosynthesis TG(a-25:0/16:0/18:0) (SMP38887); De Novo Triacylglycerol Biosynthesis TG(a-25:0/16:0/19:0) (SMP38888); De Novo Triacylglycerol Biosynthesis TG(a-25:0/16:0/20:0) (SMP38889); De Novo Triacylglycerol Biosynthesis TG(a-25:0/16:0/21:0) (SMP38890); De Novo Triacylglycerol Biosynthesis TG(a-25:0/16:0/22:0) (SMP38891); De Novo Triacylglycerol Biosynthesis TG(a-25:0/16:0/8:0) (SMP38892); De Novo Triacylglycerol Biosynthesis TG(a-25:0/16:0/a-13:0) (SMP38893); De Novo Triacylglycerol Biosynthesis TG(a-25:0/16:0/a-15:0) (SMP38894); De Novo Triacylglycerol Biosynthesis TG(a-25:0/16:0/a-17:0) (SMP38895); De Novo Triacylglycerol Biosynthesis TG(a-25:0/16:0/a-21:0) (SMP38896); De Novo Triacylglycerol Biosynthesis TG(a-25:0/16:0/i-12:0) (SMP38897); De Novo Triacylglycerol Biosynthesis TG(a-25:0/16:0/i-13:0) (SMP38898); De Novo Triacylglycerol Biosynthesis TG(a-25:0/16:0/i-14:0) (SMP38899); De Novo Triacylglycerol Biosynthesis TG(a-25:0/16:0/i-15:0) (SMP38900); De Novo Triacylglycerol Biosynthesis TG(a-25:0/16:0/i-16:0) (SMP38901); De Novo Triacylglycerol Biosynthesis TG(a-25:0/16:0/i-17:0) (SMP38902); De Novo Triacylglycerol Biosynthesis TG(a-25:0/16:0/i-18:0) (SMP38903); De Novo Triacylglycerol Biosynthesis TG(a-25:0/16:0/i-19:0) (SMP38904); De Novo Triacylglycerol Biosynthesis TG(a-25:0/16:0/i-20:0) (SMP38905); De Novo Triacylglycerol Biosynthesis TG(a-25:0/16:0/i-21:0) (SMP38906); De Novo Triacylglycerol Biosynthesis TG(a-25:0/16:0/i-22:0) (SMP38907); De Novo Triacylglycerol Biosynthesis TG(a-25:0/16:0/i-24:0) (SMP38908); De Novo Triacylglycerol Biosynthesis TG(a-25:0/17:0/10:0) (SMP38909); De Novo Triacylglycerol Biosynthesis TG(a-25:0/17:0/12:0) (SMP38910); De Novo Triacylglycerol Biosynthesis TG(a-25:0/17:0/13:0) (SMP38911); De Novo Triacylglycerol Biosynthesis TG(a-25:0/17:0/14:0) (SMP38912); De Novo Triacylglycerol Biosynthesis TG(a-25:0/17:0/15:0) (SMP38913); De Novo Triacylglycerol Biosynthesis TG(a-25:0/17:0/16:0) (SMP38914); De Novo Triacylglycerol Biosynthesis TG(a-25:0/17:0/17:0) (SMP38915); De Novo Triacylglycerol Biosynthesis TG(a-25:0/17:0/18:0) (SMP38916); De Novo Triacylglycerol Biosynthesis TG(a-25:0/17:0/19:0) (SMP38917); De Novo Triacylglycerol Biosynthesis TG(a-25:0/17:0/20:0) (SMP38918); De Novo Triacylglycerol Biosynthesis TG(a-25:0/17:0/21:0) (SMP38919); De Novo Triacylglycerol Biosynthesis TG(a-25:0/17:0/22:0) (SMP38920); De Novo Triacylglycerol Biosynthesis TG(a-25:0/17:0/8:0) (SMP38921); De Novo Triacylglycerol Biosynthesis TG(a-25:0/17:0/a-13:0) (SMP38922); De Novo Triacylglycerol Biosynthesis TG(a-25:0/17:0/a-15:0) (SMP38923); De Novo Triacylglycerol Biosynthesis TG(a-25:0/17:0/a-17:0) (SMP38924); De Novo Triacylglycerol Biosynthesis TG(a-25:0/17:0/a-21:0) (SMP38925); De Novo Triacylglycerol Biosynthesis TG(a-25:0/17:0/i-12:0) (SMP38926); De Novo Triacylglycerol Biosynthesis TG(a-25:0/17:0/i-13:0) (SMP38927); De Novo Triacylglycerol Biosynthesis TG(a-25:0/17:0/i-14:0) (SMP38928); De Novo Triacylglycerol Biosynthesis TG(a-25:0/17:0/i-15:0) (SMP38929); De Novo Triacylglycerol Biosynthesis TG(a-25:0/17:0/i-16:0) (SMP38930); De Novo Triacylglycerol Biosynthesis TG(a-25:0/17:0/i-17:0) (SMP38931); De Novo Triacylglycerol Biosynthesis TG(a-25:0/17:0/i-18:0) (SMP38932); De Novo Triacylglycerol Biosynthesis TG(a-25:0/17:0/i-19:0) (SMP38933); De Novo Triacylglycerol Biosynthesis TG(a-25:0/17:0/i-20:0) (SMP38934); De Novo Triacylglycerol Biosynthesis TG(a-25:0/17:0/i-21:0) (SMP38935); De Novo Triacylglycerol Biosynthesis TG(a-25:0/17:0/i-22:0) (SMP38936); De Novo Triacylglycerol Biosynthesis TG(a-25:0/17:0/i-24:0) (SMP38937); De Novo Triacylglycerol Biosynthesis TG(a-25:0/18:0/10:0) (SMP38938); De Novo Triacylglycerol Biosynthesis TG(a-25:0/18:0/12:0) (SMP38939); De Novo Triacylglycerol Biosynthesis TG(a-25:0/18:0/13:0) (SMP38940); De Novo Triacylglycerol Biosynthesis TG(a-25:0/18:0/14:0) (SMP38941); De Novo Triacylglycerol Biosynthesis TG(a-25:0/18:0/15:0) (SMP38942); De Novo Triacylglycerol Biosynthesis TG(a-25:0/18:0/16:0) (SMP38943); De Novo Triacylglycerol Biosynthesis TG(a-25:0/18:0/17:0) (SMP38944); De Novo Triacylglycerol Biosynthesis TG(a-25:0/18:0/18:0) (SMP38945); De Novo Triacylglycerol Biosynthesis TG(a-25:0/18:0/19:0) (SMP38946); De Novo Triacylglycerol Biosynthesis TG(a-25:0/18:0/20:0) (SMP38947); De Novo Triacylglycerol Biosynthesis TG(a-25:0/18:0/21:0) (SMP38948); De Novo Triacylglycerol Biosynthesis TG(a-25:0/18:0/22:0) (SMP38949); De Novo Triacylglycerol Biosynthesis TG(a-25:0/18:0/8:0) (SMP38950); De Novo Triacylglycerol Biosynthesis TG(a-25:0/18:0/a-13:0) (SMP38951); De Novo Triacylglycerol Biosynthesis TG(a-25:0/18:0/a-15:0) (SMP38952); De Novo Triacylglycerol Biosynthesis TG(a-25:0/18:0/a-17:0) (SMP38953); De Novo Triacylglycerol Biosynthesis TG(a-25:0/18:0/a-21:0) (SMP38954); De Novo Triacylglycerol Biosynthesis TG(a-25:0/18:0/i-12:0) (SMP38955); De Novo Triacylglycerol Biosynthesis TG(a-25:0/18:0/i-13:0) (SMP38956); De Novo Triacylglycerol Biosynthesis TG(a-25:0/18:0/i-14:0) (SMP38957); De Novo Triacylglycerol Biosynthesis TG(a-25:0/18:0/i-15:0) (SMP38958); De Novo Triacylglycerol Biosynthesis TG(a-25:0/18:0/i-16:0) (SMP38959); De Novo Triacylglycerol Biosynthesis TG(a-25:0/18:0/i-17:0) (SMP38960); De Novo Triacylglycerol Biosynthesis TG(a-25:0/18:0/i-18:0) (SMP38961); De Novo Triacylglycerol Biosynthesis TG(a-25:0/18:0/i-19:0) (SMP38962); De Novo Triacylglycerol Biosynthesis TG(a-25:0/18:0/i-20:0) (SMP38963); De Novo Triacylglycerol Biosynthesis TG(a-25:0/18:0/i-21:0) (SMP38964); De Novo Triacylglycerol Biosynthesis TG(a-25:0/18:0/i-22:0) (SMP38965); De Novo Triacylglycerol Biosynthesis TG(a-25:0/18:0/i-24:0) (SMP38966); De Novo Triacylglycerol Biosynthesis TG(a-25:0/19:0/10:0) (SMP38967); De Novo Triacylglycerol Biosynthesis TG(a-25:0/19:0/12:0) (SMP38968); De Novo Triacylglycerol Biosynthesis TG(a-25:0/19:0/13:0) (SMP38969); De Novo Triacylglycerol Biosynthesis TG(a-25:0/19:0/14:0) (SMP38970); De Novo Triacylglycerol Biosynthesis TG(a-25:0/19:0/15:0) (SMP38971); De Novo Triacylglycerol Biosynthesis TG(a-25:0/19:0/16:0) (SMP38972); De Novo Triacylglycerol Biosynthesis TG(a-25:0/19:0/17:0) (SMP38973); De Novo Triacylglycerol Biosynthesis TG(a-25:0/19:0/18:0) (SMP38974); De Novo Triacylglycerol Biosynthesis TG(a-25:0/19:0/19:0) (SMP38975); De Novo Triacylglycerol Biosynthesis TG(a-25:0/19:0/20:0) (SMP38976); De Novo Triacylglycerol Biosynthesis TG(a-25:0/19:0/21:0) (SMP38977); De Novo Triacylglycerol Biosynthesis TG(a-25:0/19:0/22:0) (SMP38978); De Novo Triacylglycerol Biosynthesis TG(a-25:0/19:0/8:0) (SMP38979); De Novo Triacylglycerol Biosynthesis TG(a-25:0/19:0/a-13:0) (SMP38980); De Novo Triacylglycerol Biosynthesis TG(a-25:0/19:0/a-15:0) (SMP38981); De Novo Triacylglycerol Biosynthesis TG(a-25:0/19:0/a-17:0) (SMP38982); De Novo Triacylglycerol Biosynthesis TG(a-25:0/19:0/a-21:0) (SMP38983); De Novo Triacylglycerol Biosynthesis TG(a-25:0/19:0/i-12:0) (SMP38984); De Novo Triacylglycerol Biosynthesis TG(a-25:0/19:0/i-13:0) (SMP38985); De Novo Triacylglycerol Biosynthesis TG(a-25:0/19:0/i-14:0) (SMP38986); De Novo Triacylglycerol Biosynthesis TG(a-25:0/19:0/i-15:0) (SMP38987); De Novo Triacylglycerol Biosynthesis TG(a-25:0/19:0/i-16:0) (SMP38988); De Novo Triacylglycerol Biosynthesis TG(a-25:0/19:0/i-17:0) (SMP38989); De Novo Triacylglycerol Biosynthesis TG(a-25:0/19:0/i-18:0) (SMP38990); De Novo Triacylglycerol Biosynthesis TG(a-25:0/19:0/i-19:0) (SMP38991); De Novo Triacylglycerol Biosynthesis TG(a-25:0/19:0/i-20:0) (SMP38992); De Novo Triacylglycerol Biosynthesis TG(a-25:0/19:0/i-21:0) (SMP38993); De Novo Triacylglycerol Biosynthesis TG(a-25:0/19:0/i-22:0) (SMP38994); De Novo Triacylglycerol Biosynthesis TG(a-25:0/19:0/i-24:0) (SMP38995); De Novo Triacylglycerol Biosynthesis TG(a-25:0/20:0/10:0) (SMP38996); De Novo Triacylglycerol Biosynthesis TG(a-25:0/20:0/12:0) (SMP38997); De Novo Triacylglycerol Biosynthesis TG(a-25:0/20:0/13:0) (SMP38998); De Novo Triacylglycerol Biosynthesis TG(a-25:0/20:0/14:0) (SMP38999); De Novo Triacylglycerol Biosynthesis TG(a-25:0/20:0/15:0) (SMP39000); De Novo Triacylglycerol Biosynthesis TG(a-25:0/20:0/16:0) (SMP39001); De Novo Triacylglycerol Biosynthesis TG(a-25:0/20:0/17:0) (SMP39002); De Novo Triacylglycerol Biosynthesis TG(a-25:0/20:0/18:0) (SMP39003); De Novo Triacylglycerol Biosynthesis TG(a-25:0/20:0/19:0) (SMP39004); De Novo Triacylglycerol Biosynthesis TG(a-25:0/20:0/20:0) (SMP39005); De Novo Triacylglycerol Biosynthesis TG(a-25:0/20:0/21:0) (SMP39006); De Novo Triacylglycerol Biosynthesis TG(a-25:0/20:0/22:0) (SMP39007); De Novo Triacylglycerol Biosynthesis TG(a-25:0/20:0/8:0) (SMP39008); De Novo Triacylglycerol Biosynthesis TG(a-25:0/20:0/a-13:0) (SMP39009); De Novo Triacylglycerol Biosynthesis TG(a-25:0/20:0/a-15:0) (SMP39010); De Novo Triacylglycerol Biosynthesis TG(a-25:0/20:0/a-17:0) (SMP39011); De Novo Triacylglycerol Biosynthesis TG(a-25:0/20:0/a-21:0) (SMP39012); De Novo Triacylglycerol Biosynthesis TG(a-25:0/20:0/i-12:0) (SMP39013); De Novo Triacylglycerol Biosynthesis TG(a-25:0/20:0/i-13:0) (SMP39014); De Novo Triacylglycerol Biosynthesis TG(a-25:0/20:0/i-14:0) (SMP39015); De Novo Triacylglycerol Biosynthesis TG(a-25:0/20:0/i-15:0) (SMP39016); De Novo Triacylglycerol Biosynthesis TG(a-25:0/20:0/i-16:0) (SMP39017); De Novo Triacylglycerol Biosynthesis TG(a-25:0/20:0/i-17:0) (SMP39018); De Novo Triacylglycerol Biosynthesis TG(a-25:0/20:0/i-18:0) (SMP39019); De Novo Triacylglycerol Biosynthesis TG(a-25:0/20:0/i-19:0) (SMP39020); De Novo Triacylglycerol Biosynthesis TG(a-25:0/20:0/i-20:0) (SMP39021); De Novo Triacylglycerol Biosynthesis TG(a-25:0/20:0/i-21:0) (SMP39022); De Novo Triacylglycerol Biosynthesis TG(a-25:0/20:0/i-22:0) (SMP39023); De Novo Triacylglycerol Biosynthesis TG(a-25:0/20:0/i-24:0) (SMP39024); De Novo Triacylglycerol Biosynthesis TG(a-25:0/21:0/10:0) (SMP39025); De Novo Triacylglycerol Biosynthesis TG(a-25:0/21:0/12:0) (SMP39026); De Novo Triacylglycerol Biosynthesis TG(a-25:0/21:0/13:0) (SMP39027); De Novo Triacylglycerol Biosynthesis TG(a-25:0/21:0/14:0) (SMP39028); De Novo Triacylglycerol Biosynthesis TG(a-25:0/21:0/15:0) (SMP39029); De Novo Triacylglycerol Biosynthesis TG(a-25:0/21:0/16:0) (SMP39030); De Novo Triacylglycerol Biosynthesis TG(a-25:0/21:0/17:0) (SMP39031); De Novo Triacylglycerol Biosynthesis TG(a-25:0/21:0/18:0) (SMP39032); De Novo Triacylglycerol Biosynthesis TG(a-25:0/21:0/19:0) (SMP39033); De Novo Triacylglycerol Biosynthesis TG(a-25:0/21:0/20:0) (SMP39034); De Novo Triacylglycerol Biosynthesis TG(a-25:0/21:0/21:0) (SMP39035); De Novo Triacylglycerol Biosynthesis TG(a-25:0/21:0/22:0) (SMP39036); De Novo Triacylglycerol Biosynthesis TG(a-25:0/21:0/8:0) (SMP39037); De Novo Triacylglycerol Biosynthesis TG(a-25:0/21:0/a-13:0) (SMP39038); De Novo Triacylglycerol Biosynthesis TG(a-25:0/21:0/a-15:0) (SMP39039); De Novo Triacylglycerol Biosynthesis TG(a-25:0/21:0/a-17:0) (SMP39040); De Novo Triacylglycerol Biosynthesis TG(a-25:0/21:0/a-21:0) (SMP39041); De Novo Triacylglycerol Biosynthesis TG(a-25:0/21:0/i-12:0) (SMP39042); De Novo Triacylglycerol Biosynthesis TG(a-25:0/21:0/i-13:0) (SMP39043); De Novo Triacylglycerol Biosynthesis TG(a-25:0/21:0/i-14:0) (SMP39044); De Novo Triacylglycerol Biosynthesis TG(a-25:0/21:0/i-15:0) (SMP39045); De Novo Triacylglycerol Biosynthesis TG(a-25:0/21:0/i-16:0) (SMP39046); De Novo Triacylglycerol Biosynthesis TG(a-25:0/21:0/i-17:0) (SMP39047); De Novo Triacylglycerol Biosynthesis TG(a-25:0/21:0/i-18:0) (SMP39048); De Novo Triacylglycerol Biosynthesis TG(a-25:0/21:0/i-19:0) (SMP39049); De Novo Triacylglycerol Biosynthesis TG(a-25:0/21:0/i-20:0) (SMP39050); De Novo Triacylglycerol Biosynthesis TG(a-25:0/21:0/i-21:0) (SMP39051); De Novo Triacylglycerol Biosynthesis TG(a-25:0/21:0/i-22:0) (SMP39052); De Novo Triacylglycerol Biosynthesis TG(a-25:0/21:0/i-24:0) (SMP39053); De Novo Triacylglycerol Biosynthesis TG(a-25:0/22:0/10:0) (SMP39054); De Novo Triacylglycerol Biosynthesis TG(a-25:0/22:0/12:0) (SMP39055); De Novo Triacylglycerol Biosynthesis TG(a-25:0/22:0/13:0) (SMP39056); De Novo Triacylglycerol Biosynthesis TG(a-25:0/22:0/14:0) (SMP39057); De Novo Triacylglycerol Biosynthesis TG(a-25:0/22:0/15:0) (SMP39058); De Novo Triacylglycerol Biosynthesis TG(a-25:0/22:0/16:0) (SMP39059); De Novo Triacylglycerol Biosynthesis TG(a-25:0/22:0/17:0) (SMP39060); De Novo Triacylglycerol Biosynthesis TG(a-25:0/22:0/18:0) (SMP39061); De Novo Triacylglycerol Biosynthesis TG(a-25:0/22:0/19:0) (SMP39062); De Novo Triacylglycerol Biosynthesis TG(a-25:0/22:0/20:0) (SMP39063); De Novo Triacylglycerol Biosynthesis TG(a-25:0/22:0/21:0) (SMP39064); De Novo Triacylglycerol Biosynthesis TG(a-25:0/22:0/22:0) (SMP39065); De Novo Triacylglycerol Biosynthesis TG(a-25:0/22:0/8:0) (SMP39066); De Novo Triacylglycerol Biosynthesis TG(a-25:0/22:0/a-13:0) (SMP39067); De Novo Triacylglycerol Biosynthesis TG(a-25:0/22:0/a-15:0) (SMP39068); De Novo Triacylglycerol Biosynthesis TG(a-25:0/22:0/a-17:0) (SMP39069); De Novo Triacylglycerol Biosynthesis TG(a-25:0/22:0/a-21:0) (SMP39070); De Novo Triacylglycerol Biosynthesis TG(a-25:0/22:0/i-12:0) (SMP39071); De Novo Triacylglycerol Biosynthesis TG(a-25:0/22:0/i-13:0) (SMP39072); De Novo Triacylglycerol Biosynthesis TG(a-25:0/22:0/i-14:0) (SMP39073); De Novo Triacylglycerol Biosynthesis TG(a-25:0/22:0/i-15:0) (SMP39074); De Novo Triacylglycerol Biosynthesis TG(a-25:0/22:0/i-16:0) (SMP39075); De Novo Triacylglycerol Biosynthesis TG(a-25:0/22:0/i-17:0) (SMP39076); De Novo Triacylglycerol Biosynthesis TG(a-25:0/22:0/i-18:0) (SMP39077); De Novo Triacylglycerol Biosynthesis TG(a-25:0/22:0/i-19:0) (SMP39078); De Novo Triacylglycerol Biosynthesis TG(a-25:0/22:0/i-20:0) (SMP39079); De Novo Triacylglycerol Biosynthesis TG(a-25:0/22:0/i-21:0) (SMP39080); De Novo Triacylglycerol Biosynthesis TG(a-25:0/22:0/i-22:0) (SMP39081); De Novo Triacylglycerol Biosynthesis TG(a-25:0/22:0/i-24:0) (SMP39082); De Novo Triacylglycerol Biosynthesis TG(a-25:0/8:0/10:0) (SMP39083); De Novo Triacylglycerol Biosynthesis TG(a-25:0/8:0/12:0) (SMP39084); De Novo Triacylglycerol Biosynthesis TG(a-25:0/8:0/13:0) (SMP39085); De Novo Triacylglycerol Biosynthesis TG(a-25:0/8:0/14:0) (SMP39086); De Novo Triacylglycerol Biosynthesis TG(a-25:0/8:0/15:0) (SMP39087); De Novo Triacylglycerol Biosynthesis TG(a-25:0/8:0/16:0) (SMP39088); De Novo Triacylglycerol Biosynthesis TG(a-25:0/8:0/17:0) (SMP39089); De Novo Triacylglycerol Biosynthesis TG(a-25:0/8:0/18:0) (SMP39090); De Novo Triacylglycerol Biosynthesis TG(a-25:0/8:0/19:0) (SMP39091); De Novo Triacylglycerol Biosynthesis TG(a-25:0/8:0/20:0) (SMP39092); De Novo Triacylglycerol Biosynthesis TG(a-25:0/8:0/21:0) (SMP39093); De Novo Triacylglycerol Biosynthesis TG(a-25:0/8:0/22:0) (SMP39094); De Novo Triacylglycerol Biosynthesis TG(a-25:0/8:0/8:0) (SMP39095); De Novo Triacylglycerol Biosynthesis TG(a-25:0/8:0/a-13:0) (SMP39096); De Novo Triacylglycerol Biosynthesis TG(a-25:0/8:0/a-15:0) (SMP39097); De Novo Triacylglycerol Biosynthesis TG(a-25:0/8:0/a-17:0) (SMP39098); De Novo Triacylglycerol Biosynthesis TG(a-25:0/8:0/a-21:0) (SMP39099); De Novo Triacylglycerol Biosynthesis TG(a-25:0/8:0/i-12:0) (SMP39100); De Novo Triacylglycerol Biosynthesis TG(a-25:0/8:0/i-13:0) (SMP39101)